Histidine metabolism in Campylobacter jejuni isolate W1
Subsystem of EMBL GEMs Campylobacter jejuni isolate W1, a genome-scale metabolic model of Campylobacter jejuni isolate W1. It holds 9 reactions and 10 genes.
The model file names no subsystems; reactions are grouped by the subsystem or pathway that their identifiers have in BiGG, VMH, KEGG or MetaCyc, so a group may be only a fragment of its pathway.

- H2O + L-Histidinol phosphate -> L-Histidinol + Phosphate in the cytosol. Histidinol-phosphatase (EC 3.1.3.15), encoded by WP_087725062.1.
- H2O + L-Histidinol + 2 NAD+ -> 3 H+ + L-Histidine + 2 NADH in the cytosol. Histidinol dehydrogenase (EC 1.1.1.23), encoded by WP_087725064.1.
- ATP + Alpha-D-Ribose 5-phosphate <-> AMP + H+ + 5-Phospho-alpha-D-ribose 1-diphosphate in the cytosol. Phosphoribosylpyrophosphate synthetase (EC 2.7.6.1), encoded by WP_087724710.1.
- ATP + 5-Phospho-alpha-D-ribose 1-diphosphate -> Diphosphate + 1-(5-Phosphoribosyl)-ATP in the cytosol. ATP phosphoribosyltransferase (EC 2.4.2.17), encoded by WP_087725066.1.
- H2O + 1-(5-Phosphoribosyl)-ATP -> H+ + Diphosphate + 1-(5-Phosphoribosyl)-AMP in the cytosol. Phosphoribosyl-ATP pyrophosphatase (EC 3.6.1.31), encoded by WP_087725049.1.
- H2O + 1-(5-Phosphoribosyl)-AMP -> 1-(5-Phosphoribosyl)-5-[(5-phosphoribosylamino)methylideneamino]imidazole-4-carboxamide in the cytosol. Phosphoribosyl-AMP cyclohydrolase (EC 3.5.4.19), encoded by WP_087725049.1.
- 1-(5-Phosphoribosyl)-5-[(5-phosphoribosylamino)methylideneamino]imidazole-4-carboxamide <-> 5-[(5-phospho-1-deoxyribulos-1-ylamino)methylideneamino]-1-(5-phosphoribosyl)imidazole-4-carboxamide in the cytosol. 1-(5-phosphoribosyl)-5-[(5-phosphoribosylamino)methylideneamino)imidazole-4-carboxamide isomerase (EC 5.3.1.16), encoded by WP_087725056.1.
- L-Glutamine + 5-[(5-phospho-1-deoxyribulos-1-ylamino)methylideneamino]-1-(5-phosphoribosyl)imidazole-4-carboxamide -> 5-Amino-1-(5-Phospho-D-ribosyl)imidazole-4-carboxamide + D-erythro-1-(Imidazol-4-yl)glycerol 3-phosphate + L-Glutamate + H+ in the cytosol. Imidazole-glycerol-3-phosphate synthase (EC 4.1.3.-), encoded by WP_087724117.1 or (WP_087724117.1 and WP_087724119.1) or (WP_087725051.1 and WP_087725058.1).
- D-erythro-1-(Imidazol-4-yl)glycerol 3-phosphate -> H2O + 3-(Imidazol-4-yl)-2-oxopropyl phosphate in the cytosol. Imidazoleglycerol-phosphate dehydratase (EC 4.2.1.19), encoded by WP_087725062.1.

Genes: WP_087725066.1, WP_087725064.1, WP_087725062.1, WP_087724117.1, WP_087724119.1, WP_087725051.1, WP_087725058.1, WP_087725049.1, WP_087725056.1, WP_087724710.1